Oscillatoria-nigro-viridis (paromita98/RECONSTRUCTION-OF-GENOME-SCALE-METABOLIC-MODEL): pyrimidine deoxyribonucleotides de novo biosynthesis II
Organism: an organism or community that the file does not name
29 reactions.

1. NAD+ phosphohydrolase, EC 3.6.1.9, 3.6.1.19
   H2O + NAD => 2 H+ + AMP + Nicotinamide ribonucleotide  (cytosol)
   KEGG R00103; MetaNetX MNXR101861

2. ATP:2'-deoxy-5-hydroxymethylcytidine-5'-diphosphate phosphotransferase, EC 2.7.4.6
   ATP + 2'-Deoxy-5-hydroxymethylcytidine-5'-diphosphate <=> ADP + 2'-Deoxy-5-hydroxymethylcytidine-5'-triphosphate  (cytosol)
   KEGG R00139; MetaNetX MNXR106405

3. ATP:UDP phosphotransferase, EC 2.7.4.6
   ATP + UDP <=> ADP + UTP  (cytosol)
   KEGG R00156; MetaNetX MNXR101935

4. Uridine triphosphate pyrophosphohydrolase, EC 3.6.1.9, 3.6.1.19
   H2O + UTP => PPi + 2 H+ + UMP  (cytosol)
   KEGG R00662; MetaNetX MNXR102055

5. FAD nucleotidohydrolase, EC 3.6.1.9, 3.6.1.19
   H2O + FAD => 2 H+ + AMP + FMN  (cytosol)
   KEGG R00160; MetaNetX MNXR99209

6. UDP-glucose glucophosphohydrolase, EC 3.6.1.9, 3.6.1.19
   H2O + UDP-glucose => 2 H+ + UMP + Glucose-1-phosphate  (cytosol)
   MetaNetX MNXR105070

7. ATP:GDP phosphotransferase, EC 2.7.4.6
   ATP + GDP <=> ADP + GTP  (cytosol)
   KEGG R00330; MetaNetX MNXR96119

8. ATP:nucleoside-diphosphate phosphotransferase, EC 2.7.4.6
   ATP + NDP <=> ADP + NTP  (cytosol)
   KEGG R00331; MetaNetX MNXR106478

9. GTP diphosphohydrolase (diphosphate-forming), EC 3.6.1.9, 3.6.1.19
   H2O + GTP => PPi + 2 H+ + GMP  (cytosol)
   KEGG R00426; MetaNetX MNXR102052

10. 3'-phosphoadenylyl-sulfate sulfohydrolase, EC 3.6.1.9, 3.6.1.19
   H2O + 3-phosphoadenylylsulfate => 2 H+ + Adenosine 3-5-bisphosphate + Sulfate  (cytosol)
   KEGG R00507; MetaNetX MNXR102378

11. ATP:CDP phosphotransferase, EC 2.7.4.6
   ATP + CDP <=> ADP + CTP  (cytosol)
   KEGG R00570; MetaNetX MNXR101936

12. ATP:IDP phosphotransferase, EC 2.7.4.6
   ATP + IDP <=> ADP + ITP  (cytosol)
   KEGG R00722; MetaNetX MNXR101941

13. Inosine 5'-triphosphate pyrophosphohydrolase, EC 3.6.1.9, 3.6.1.19
   H2O + ITP => PPi + 2 H+ + IMP  (cytosol)
   KEGG R00720; MetaNetX MNXR102056

14. ATP:dADP phosphotransferase, EC 2.7.4.6
   ATP + dADP <=> ADP + dATP  (cytosol)
   KEGG R01137; MetaNetX MNXR101940

15. ATP:dGDP phosphotransferase, EC 2.7.4.6
   ATP + dGDP <=> ADP + dGTP  (cytosol)
   KEGG R01857; MetaNetX MNXR96118

16. 2'-Deoxyguanosine 5'-triphosphate diphosphohydrolase, EC 3.6.1.9, 3.6.1.19
   H2O + dGTP => PPi + 2 H+ + dGMP  (cytosol)
   KEGG R01855; MetaNetX MNXR102049

17. ATP:dTMP phosphotransferase, EC 2.7.4.12, 2.7.4.13, 2.7.4.9
   H+ + ATP + dTMP <=> ADP + dTDP  (cytosol)
   KEGG R02094; MetaNetX MNXR97804

18. ATP:dTDP phosphotransferase, EC 2.7.4.6
   ATP + dTDP <=> ADP + TTP  (cytosol)
   KEGG R02093; MetaNetX MNXR101937

19. ATP:dCDP phosphotransferase, EC 2.7.4.6
   ATP + dCDP <=> ADP + dCTP  (cytosol)
   KEGG R02326; MetaNetX MNXR101939

20. XTP pyrophosphohydrolase, EC 3.6.1.9, 3.6.1.19
   H2O + XTP => PPi + 2 H+ + XMP  (cytosol)
   KEGG R02720; MetaNetX MNXR102051

21. Deamino-NAD+ nucleotidohydrolase, EC 3.6.1.9, 3.6.1.19
   H2O + Deamido-NAD => 2 H+ + AMP + Nicotinate ribonucleotide  (cytosol)
   KEGG R03004; MetaNetX MNXR97624

22. Dephospho-CoA nucleotidohydrolase, EC 3.6.1.9, 3.6.1.19
   H2O + Dephospho-CoA => 2 H+ + AMP + Phosphopantetheine  (cytosol)
   KEGG R03036; MetaNetX MNXR97763

23. ATP:dIDP phosphotransferase, EC 2.7.4.6
   ATP + dIDP <=> ADP + dITP  (cytosol)
   KEGG R03530; MetaNetX MNXR101934

24. 2'-Deoxyinosine-5'-triphosphate pyrophosphohydrolase, EC 3.6.1.9, 3.6.1.19
   H2O + dITP => PPi + 2 H+ + dIMP  (cytosol)
   KEGG R03531; MetaNetX MNXR102050

25. Dinucleotide nucleotidohydrolase, EC 3.6.1.9, 3.6.1.19
   H2O + Dinucleotide => 2 Mononucleotide  (cytosol)
   KEGG R00056; MetaNetX MNXR106363

26. inosine triphosphate pyrophosphatase, EC 3.6.1.9, 3.6.1.19
   H2O + 6-Thioinosine-5'-triphosphate => PPi + H+ + 6-Thioinosine 5'-monophosphate  (cytosol)
   KEGG R08243; MetaNetX MNXR111800

27. ATP:dUMP phosphotransferase, EC 2.7.4.12, 2.7.4.13, 2.7.4.9
   H+ + ATP + dUMP <=> ADP + dUDP  (cytosol)
   KEGG R02098; MetaNetX MNXR105160

28. ATP:dUDP phosphotransferase, EC 2.7.4.6
   ATP + dUDP <=> ADP + dUTP  (cytosol)
   KEGG R02331; MetaNetX MNXR101938

29. dUTP nucleotidohydrolase, EC 3.6.1.9, 3.6.1.19
   H2O + dUTP => PPi + 2 H+ + dUMP  (cytosol)
   KEGG R02100; MetaNetX MNXR97822